One subsystem of AGORA2 Helicobacter pylori Rif2, a genome-scale metabolic model of Helicobacter pylori Rif2, version 2.01: 19 reactions and 11 genes.
Reactions are grouped by the subsystem they have in other AGORA2 strains.

- Aldophosphamide + proton + Nicotinamide adenine dinucleotide - reduced <=> Alcophosphamide + Nicotinamide adenine dinucleotide in the cytoplasm. alcophosphamide:NAD+ oxidoreductase, encoded by C730_RS05665.
- Water + Nicotinamide adenine dinucleotide + o-Formylbenzoic acid <=> 2 proton + Nicotinamide adenine dinucleotide - reduced + Phthalate in the cytoplasm. 2-carboxybenzaldehyde dehydrogenase, encoded by WP_000860874.1 or C730_RS06105.
- cis-3-Chloro-2-propene-1-ol + Nicotinamide adenine dinucleotide <=> cis-3-Chloroallyl aldehyde + proton + Nicotinamide adenine dinucleotide - reduced in the cytoplasm. cis-3-Chloro-2-propene-1-ol:NAD+ oxidoreductase, encoded by C730_RS05665.
- 5-Deoxy-5-fluorocytidine + Water + proton <=> 5-Deoxy-5-fluorouridine + Ammonium in the cytoplasm. 5-deoxy-5-fluorocytidine aminohydrolase, encoded by C730_RS02975.
- formaldehyde + Mycothiol + Nicotinamide adenine dinucleotide <=> proton + Nicotinamide adenine dinucleotide - reduced + S-Formylmycothiol in the cytoplasm. formaldehyde:NAD+ oxidoreductase (mycothiol-formylating), encoded by C730_RS06105 or WP_000860874.1.
- 5-Fluorouracil + proton + 5-Phospho-alpha-D-ribose 1-diphosphate <=> 5-Fluorouridine monophosphate + Diphosphate in the cytoplasm. 5-fluorouridine monophosphate:diphosphate phospho-alpha-D-ribosyl-transferase, encoded by WP_001203580.1.
- ATP + Guanidinoethyl methyl phosphate <=> ADP + proton + N-Phosphoguanidinoethyl methyl phosphate in the cytoplasm. ATP:guanidinoethyyl-methyl-phosphate phosphotransferase, encoded by WP_001078673.1 or C730_RS05195.
- Chloral Hydrate + proton + Nicotinamide adenine dinucleotide - reduced => Trichloroethanol + Water + Nicotinamide adenine dinucleotide in the cytoplasm. Trichloroethanol:NAD+ Oxidoreductase (EC 1.1.1.1), encoded by C730_RS05665.
- 2-Hydroxy-4-hydroxymethyl-benzaldehyde + Water + Nicotinamide adenine dinucleotide <=> 4-Hydroxymethylsalicylate + 2 proton + Nicotinamide adenine dinucleotide - reduced in the cytoplasm. 4-Hydroxymethylsalicylaldehyde: NAD+ Oxidoreductase, encoded by WP_000860874.1 or C730_RS06105.
- 1-Hydroxy-2-naphthaldehyde + Water + Nicotinamide adenine dinucleotide <=> 1-Hydroxy-2-naphthoate + 2 proton + Nicotinamide adenine dinucleotide - reduced in the cytoplasm. 1-Hydroxy-2-naphthaldehyde: NAD+ Oxidoreductase, encoded by C730_RS06105 or WP_000860874.1.
- 4-Hydroxy-5-phenyltetrahydro-1,3-oxazin-2-one + Nicotinamide adenine dinucleotide <=> 5-Phenyl-1,3-oxazinane-2,4-dione + proton + Nicotinamide adenine dinucleotide - reduced in the cytoplasm. 4-hydroxy-5-phenyltetrahydro-1,3-oxazin-2-one:NAD+ oxidoreductase, encoded by C730_RS05665.
- ATP + Deoxy-5-methylcytidylate <=> 5-Methyldeoxycytidine diphosphate + ADP in the cytoplasm. ATP:5-methyldeoxycytidine-5-phosphate phosphotransferase, encoded by WP_001148056.1.
- Water + 2-Hydroxy-3-methylbenzaldehyde + Nicotinamide adenine dinucleotide <=> 3-Methylsalicylate + 2 proton + Nicotinamide adenine dinucleotide - reduced in the cytoplasm. 3-Methylsalicylaldehyde: NAD+ Oxidoreductase, encoded by WP_000860874.1 or C730_RS06105.
- 1-Naphthaldehyde + Water + Nicotinamide adenine dinucleotide <=> alpha-Naphthoic acid + 2 proton + Nicotinamide adenine dinucleotide - reduced in the cytoplasm. 1-Naphthaldehyde: NAD+ Oxidoreductase, encoded by WP_000860874.1 or C730_RS06105.
- 2-Naphthaldehyde + Water + Nicotinamide adenine dinucleotide <=> beta-Naphthoic acid + 2 proton + Nicotinamide adenine dinucleotide - reduced in the cytoplasm. 2-Naphthaldehyde: NAD+ Oxidoreductase, encoded by WP_000860874.1 or C730_RS06105.
- 2-Phenyl-1,3-propanediol monocarbamate + Nicotinamide adenine dinucleotide <=> 3-Carbamoyl-2-phenylpropionaldehyde + proton + Nicotinamide adenine dinucleotide - reduced in the cytoplasm. 2-phenyl-1,3-propanediol monocarbamate:NAD+ oxidoreductase, encoded by C730_RS05665.
- Nicotinamide adenine dinucleotide + trans-3-Chloro-2-propene-1-ol <=> proton + Nicotinamide adenine dinucleotide - reduced + trans-3-Chloroallyl aldehyde in the cytoplasm. trans-3-Chloro-2-propene-1-ol:NAD+ oxidoreductase, encoded by C730_RS05665.
- 6-Thioinosine 5-monophosphate + Water + Nicotinamide adenine dinucleotide <=> 6-Thioxanthine 5-monophosphate + proton + Nicotinamide adenine dinucleotide - reduced in the cytoplasm. 6-thioinosine 5-monophosphate:NAD+ oxidoreductase, encoded by WP_001221712.1.
- ATP + Viomycin <=> ADP + proton + O-Phosphoviomycin in the cytoplasm. ATP:viomycin O-phosphotransferase, encoded by C730_RS03570 or WP_001279026.1.

Genes: C730_RS05665, WP_000860874.1, C730_RS06105, C730_RS02975, WP_001203580.1, WP_001078673.1, C730_RS05195, WP_001148056.1, WP_001221712.1, C730_RS03570, WP_001279026.1

Subsystem: Xenobiotics metabolism